# Degradation of flavonoids - Escherichia coli O6:K2:H1 CFT073 (UPEC)
KEGG pathway ecc00946
Organism: Escherichia coli O6:K2:H1 CFT073 (UPEC) (Prokaryotes > Bacteria > Enterobacteria > Escherichia)
The steps and any description are KEGG's general ones. This genome's genes are matched to them by orthology.
Class: Metabolism > Biosynthesis of other secondary metabolites

[Reactions]
Daidzin => Daidzein. Daidzin + H2O <=> Daidzein + beta-D-Glucose (R13051, EC 3.2.1.21). Catalysed by beta-glucosidase: bglX (c2663).
Genistin => Genistein. Genistin + H2O <=> Genistein + beta-D-Glucose (R13052, EC 3.2.1.21). Catalysed by beta-glucosidase: bglX.
Isoquercitrin => Quercetin. Isoquercitrin + H2O <=> Quercetin + beta-D-Glucose (R13065, EC 3.2.1.21). Catalysed by beta-glucosidase: bglX.
Naringenin 7-O-beta-D-glucoside => Naringenin. Naringenin 7-O-beta-D-glucoside + H2O <=> Naringenin + beta-D-Glucose (R13081, EC 3.2.1.21). Catalysed by beta-glucosidase: bglX.
